One subsystem of Path2Models BMID000000140516, a genome-scale metabolic model of Cellvibrio gilvus (strain ATCC 13127 / NRRL B-14078): 3 reactions and 3 genes.
The model assigns no subsystems; reactions are grouped by the KEGG pathway of their KEGG reaction, so a group may be only a fragment of its pathway. Arrows are two-way because the pipeline did not curate directions.

reaction | equation | compartment | EC | gene rule | PMID
Acetyl-CoA:acetyl-CoA C-acetyltransferase | CoA + acetoacetyl-CoA(4-) ⇌ 2 acetyl-CoA(4-) | intracellular | 2.3.1.16, 2.3.1.9 | Celgi_2731 | -
acetaldehyde:NAD+ oxidoreductase (CoA-acetylating) | H(+) + NADH(2-) + acetyl-CoA(4-) ⇌ CoA + acetaldehyde + NAD(+) | intracellular | 1.2.1.10 | Celgi_2487 | -
benzene,NADH:oxygene 1,2-oxidoreductase | H(+) + NADH(2-) + benzene + dioxygen ⇌ cis-1,2-dihydrobenzene-1,2-diol + NAD(+) | intracellular | 1.14.12.3 | Celgi_1921 | -

Subsystem: Benzoate degradation